De Novo Triacylglycerol Biosynthesis TG(14:0/14:0/20:0) (SMP0016196, PW017071)

Organism: Homo sapiens
Category: Metabolite Pathway / Metabolic

Reactions and transport:
1. NADH + Dihydroxyacetone phosphate + Hydrogen Ion => NAD + Glycerol 3-phosphate; catalyst: Glycerol-3-phosphate dehydrogenase [NAD(+)], cytoplasmic (GPD1)
2. Tetradecanoyl-CoA + Glycerol 3-phosphate => Coenzyme A + LPA(14:0/0:0); catalyst: Glycerol-3-phosphate acyltransferase 1, mitochondrial (GPAM)
3. LPA(14:0/0:0) + Tetradecanoyl-CoA => Coenzyme A + PA(14:0/14:0); catalyst: 1-acyl-sn-glycerol-3-phosphate acyltransferase alpha (AGPAT1)
4. PA(14:0/14:0) + Water => DG(14:0/14:0/0:0) + Phosphate; catalyst: Phosphatidate phosphatase LPIN1 (LPIN1)
5. Eicosanoyl-CoA + DG(14:0/14:0/0:0) => Coenzyme A + TG(14:0/14:0/20:0); catalyst: Diacylglycerol O-acyltransferase 1 (DGAT1)

Linked pathways:
Glycolysis via Dihydroxyacetone phosphate

Proteins:
Glycerol-3-phosphate acyltransferase 1, mitochondrial (GPAM, Q9HCL2); Glycerol-3-phosphate dehydrogenase [NAD(+)], cytoplasmic (GPD1, P21695); 1-acyl-sn-glycerol-3-phosphate acyltransferase alpha (AGPAT1, Q99943); Diacylglycerol O-acyltransferase 1 (DGAT1, O75907); Phosphatidate phosphatase LPIN1 (LPIN1, Q14693)

Metabolites:
Coenzyme A; DG(14:0/14:0/0:0); Dihydroxyacetone phosphate; Eicosanoyl-CoA; Glycerol 3-phosphate; Hydrogen Ion; LPA(14:0/0:0); NAD; NADH; PA(14:0/14:0); Phosphate; TG(14:0/14:0/20:0); Tetradecanoyl-CoA; Water

Summary:
A triglyceride (TG, triacylglycerol, TAG, or triacylglyceride) is an ester derived from glycerol and three fatty acids. Triglycerides are the main constituents of body fat in humans and other animals, as well as vegetable fat. They are also present in the blood to enable the bidirectional transference of adipose fat and blood glucose from the liver, and are a major component of human skin oils. (Wikipedia) De novo biosynthesis of triglycerides is also known as the phosphatidic acid pathway, and it is mainly associated with the liver and adipose tissue. All membrane-localized enzymes are coloured dark green in the image. First, dihydroxyacetone phosphate (or glycerone phosphate) from glycolysis is used by the cytosolic enzyme glycerol-3-phosphate dehydrogenase [NAD(+)] to synthesize sn-glycerol 3-phosphate. Second, the mitochondrial outer membrane enzyme glycerol-3-phosphate acyltransferase esterifies an acyl-group to the sn-1 position of sn-glycerol 3-phosphate to form 1-acyl-sn-glycerol 3-phosphate (lysophosphatidic acid or LPA). The next three steps are localized to the endoplasmic reticulum membrane. The enzyme 1-acyl-sn-glycerol-3-phosphate acyltransferase converts LPA into phosphatidic acid (1,2-diacyl-sn-glycerol 3-phosphate) by esterifying an acyl-group to the sn-2 position of the glycerol backbone. Next, magnesium-dependent phosphatidate phosphatase catalyzes the conversion of phosphatidic acid into diacylglycerol. Last, the enzyme diacylglycerol O-acyltransferase synthesizes triacylglycerol from diacylglycerol and a fatty acyl-CoA.

References:
PMID 18238778, PMID 21873652, PMID 16214399, PMID 8944226, PMID 24549054, PMID 7772607, PMID 14702039, PMID 17974005